One subsystem of M_Bacteroides_ovatus_ATCC_8483 (IdunBurgos/SteadierCom-Case-Studies), a genome-scale metabolic model of Bacteroides ovatus ATCC 8483: 81 reactions and 19 genes.
The model file names no subsystems; reactions are grouped by the subsystem or pathway that their identifiers have in BiGG, VMH, KEGG or MetaCyc, so a group may be only a fragment of its pathway.

reaction | equation | compartment | EC | gene rule | PMID
2-methylpropionyl-ACPmalonyl-[acyl-carrier-protein] C-acyltransferase (decarboxylating) | 2-methylpropionyl-ACP,isobutyryl-ACP + H+ + Malonyl-[acyl-carrier protein] -> 4-methyl-3-oxo-pentanoyl-ACP + acyl carrier protein + CO2 | cytoplasm | 2.3.1.41 | (411476.11.peg.1327 and 411476.11.peg.1438 and 411476.11.peg.1440 and 411476.11.peg.3461) or (411476.11.peg.1327 and 411476.11.peg.2160) or (411476.11.peg.1440 and 411476.11.peg.3461) or (411476.11.peg.2160 and 411476.11.peg.3461) | -
4-methyl-3-oxo-pentanoyl-ACPNADP+ oxidoreductase | 4-methyl-3-oxo-pentanoyl-ACP + H+ + NADPH <-> 4-methyl-3-hydroxy-pentanoyl-ACP + NADP+ | cytoplasm | 1.1.1.100 | 411476.11.peg.1077 or 411476.11.peg.1217 or 411476.11.peg.1437 or 411476.11.peg.1447 or 411476.11.peg.3069 or 411476.11.peg.390 | -
4-methyl-3-hydroxy-pentanoyl-ACP hydro-lyase | 4-methyl-3-hydroxy-pentanoyl-ACP -> 4-methyl-trans-pent-2-enoyl-ACP + H2O | cytoplasm | 4.2.1.59 | 411476.11.peg.4291 | -
4-methyl-trans-pent-2-enoyl-ACPNAD+ oxidoreductase (A-specific) | 4-methyl-trans-pent-2-enoyl-ACP + H+ + NADH -> 4-methyl-pentanoyl-ACP + NAD+ | cytoplasm | 1.3.1.9 | 411476.11.peg.4279 | -
4-methyl-pentanoyl-ACPmalonyl-[acyl-carrier-protein] C-acyltransferase (decarboxylating) | 4-methyl-pentanoyl-ACP + H+ + Malonyl-[acyl-carrier protein] -> 6-methyl-3-oxo-heptanoyl-ACP + acyl carrier protein + CO2 | cytoplasm | 2.3.1.41 | (411476.11.peg.1327 and 411476.11.peg.1438 and 411476.11.peg.1440 and 411476.11.peg.3461) or (411476.11.peg.1327 and 411476.11.peg.2160) or (411476.11.peg.1440 and 411476.11.peg.3461) or (411476.11.peg.2160 and 411476.11.peg.3461) | -
6-methyl-3-oxo-heptanoyl-ACPNADP+ oxidoreductase | 6-methyl-3-oxo-heptanoyl-ACP + H+ + NADPH <-> 6-methyl-3-hydroxy-heptanoyl-ACP + NADP+ | cytoplasm | 1.1.1.100 | 411476.11.peg.1077 or 411476.11.peg.1217 or 411476.11.peg.1437 or 411476.11.peg.1447 or 411476.11.peg.3069 or 411476.11.peg.390 | -
6-methyl-3-hydroxy-heptanoyl-ACP hydro-lyase | 6-methyl-3-hydroxy-heptanoyl-ACP -> 6-methyl-trans-hept-2-enoyl-ACP + H2O | cytoplasm | 4.2.1.59 | 411476.11.peg.4291 | -
6-methyl-trans-hept-2-enoyl-ACPNAD+ oxidoreductase (A-specific) | 6-methyl-trans-hept-2-enoyl-ACP + H+ + NADH -> 6-methyl-heptanoyl-ACP + NAD+ | cytoplasm | 1.3.1.9 | 411476.11.peg.4279 | -
6-methyl-heptanoyl-ACPmalonyl-[acyl-carrier-protein] C-acyltransferase (decarboxylating) | 6-methyl-heptanoyl-ACP + H+ + Malonyl-[acyl-carrier protein] -> 8-methyl-3-oxo-nonanoyl-ACP + acyl carrier protein + CO2 | cytoplasm | 2.3.1.41 | (411476.11.peg.1327 and 411476.11.peg.1438 and 411476.11.peg.1440 and 411476.11.peg.3461) or (411476.11.peg.1327 and 411476.11.peg.2160) or (411476.11.peg.1440 and 411476.11.peg.3461) or (411476.11.peg.2160 and 411476.11.peg.3461) | -
8-methyl-3-oxo-nonanoyl-ACPNADP+ oxidoreductase | 8-methyl-3-oxo-nonanoyl-ACP + H+ + NADPH <-> 8-methyl-3-hydroxy-nonanoyl-ACP + NADP+ | cytoplasm | 1.1.1.100 | 411476.11.peg.1077 or 411476.11.peg.1217 or 411476.11.peg.1437 or 411476.11.peg.1447 or 411476.11.peg.3069 or 411476.11.peg.390 | -
8-methyl-3-hydroxy-nonanoyl-ACP hydro-lyase | 8-methyl-3-hydroxy-nonanoyl-ACP -> 8-methyl-trans-non-2-enoyl-ACP + H2O | cytoplasm | 4.2.1.59 | 411476.11.peg.4291 | -
8-methyl-trans-non-2-enoyl-ACPNAD+ oxidoreductase (A-specific) | 8-methyl-trans-non-2-enoyl-ACP + H+ + NADH -> 8-methyl-nonanoyl-ACP + NAD+ | cytoplasm | 1.3.1.9 | 411476.11.peg.4279 | -
8-methyl-nonanoyl-ACPmalonyl-[acyl-carrier-protein] C-acyltransferase (decarboxylating) | 8-methyl-nonanoyl-ACP + H+ + Malonyl-[acyl-carrier protein] -> 10-methyl-3-oxo-undecanoyl-ACP + acyl carrier protein + CO2 | cytoplasm | 2.3.1.41 | (411476.11.peg.1327 and 411476.11.peg.1438 and 411476.11.peg.1440 and 411476.11.peg.3461) or (411476.11.peg.1327 and 411476.11.peg.2160) or (411476.11.peg.1440 and 411476.11.peg.3461) or (411476.11.peg.2160 and 411476.11.peg.3461) | -
10-methyl-3-oxo-undecanoyl-ACPNADP+ oxidoreductase | 10-methyl-3-oxo-undecanoyl-ACP + H+ + NADPH <-> 10-methyl-3-hydroxy-undecanoyl-ACP + NADP+ | cytoplasm | 1.1.1.100 | 411476.11.peg.1077 or 411476.11.peg.1217 or 411476.11.peg.1437 or 411476.11.peg.1447 or 411476.11.peg.3069 or 411476.11.peg.390 | -
10-methyl-3-hydroxy-undecanoyl-ACP hydro-lyase | 10-methyl-3-hydroxy-undecanoyl-ACP -> 10-methyl-trans-undec-2-enoyl-ACP + H2O | cytoplasm | 4.2.1.59 | 411476.11.peg.4291 | -
10-methyl-trans-undec-2-enoyl-ACPNAD+ oxidoreductase (A-specific) | 10-methyl-trans-undec-2-enoyl-ACP + H+ + NADH -> 10-methyl-undecanoyl-ACP + NAD+ | cytoplasm | 1.3.1.9 | 411476.11.peg.4279 | -
10-methyl-undecanoyl-ACPmalonyl-[acyl-carrier-protein] C-acyltransferase (decarboxylating) | 10-methyl-undecanoyl-ACP + H+ + Malonyl-[acyl-carrier protein] -> 12-methyl-3-oxo-tridecanoyl-ACP + acyl carrier protein + CO2 | cytoplasm | 2.3.1.41 | (411476.11.peg.1327 and 411476.11.peg.1438 and 411476.11.peg.1440 and 411476.11.peg.3461) or (411476.11.peg.1327 and 411476.11.peg.2160) or (411476.11.peg.1440 and 411476.11.peg.3461) or (411476.11.peg.2160 and 411476.11.peg.3461) | -
12-methyl-3-oxo-tridecanoyl-ACPNADP+ oxidoreductase | 12-methyl-3-oxo-tridecanoyl-ACP + H+ + NADPH <-> 12-methyl-3-hydroxy-tridecanoyl-ACP + NADP+ | cytoplasm | 1.1.1.100 | 411476.11.peg.1077 or 411476.11.peg.1217 or 411476.11.peg.1437 or 411476.11.peg.1447 or 411476.11.peg.3069 or 411476.11.peg.390 | -
12-methyl-3-hydroxy-tridecanoyl-ACP hydro-lyase | 12-methyl-3-hydroxy-tridecanoyl-ACP -> 12-methyl-trans-tridec-2-enoyl-ACP + H2O | cytoplasm | 4.2.1.59 | 411476.11.peg.4291 | -
12-methyl-trans-tridec-2-enoyl-ACPNAD+ oxidoreductase (A-specific) | 12-methyl-trans-tridec-2-enoyl-ACP + H+ + NADH -> 12-methyl-tridecanoyl-ACP + NAD+ | cytoplasm | 1.3.1.9 | 411476.11.peg.4279 | -
12-methyl-tridecanoyl-ACPmalonyl-[acyl-carrier-protein] C-acyltransferase (decarboxylating) | 12-methyl-tridecanoyl-ACP + H+ + Malonyl-[acyl-carrier protein] -> 14-methyl-3-oxo-pentadecanoyl-ACP + acyl carrier protein + CO2 | cytoplasm | 2.3.1.41 | (411476.11.peg.1327 and 411476.11.peg.1438 and 411476.11.peg.1440 and 411476.11.peg.3461) or (411476.11.peg.1327 and 411476.11.peg.2160) or (411476.11.peg.1440 and 411476.11.peg.3461) or (411476.11.peg.2160 and 411476.11.peg.3461) | -
14-methyl-3-oxo-pentadecanoyl-ACPNADP+ oxidoreductase | 14-methyl-3-oxo-pentadecanoyl-ACP + H+ + NADPH <-> 14-methyl-3-hydroxy-pentadecanoyl-ACP + NADP+ | cytoplasm | 1.1.1.100 | 411476.11.peg.1077 or 411476.11.peg.1217 or 411476.11.peg.1437 or 411476.11.peg.1447 or 411476.11.peg.3069 or 411476.11.peg.390 | -
14-methyl-3-hydroxy-pentadecanoyl-ACP hydro-lyase | 14-methyl-3-hydroxy-pentadecanoyl-ACP -> 14-methyl-trans-pentadec-2-enoyl-ACP + H2O | cytoplasm | 4.2.1.59 | 411476.11.peg.4291 | -
14-methyl-trans-pentadec-2-enoyl-ACPNAD+ oxidoreductase (A-specific) | 14-methyl-trans-pentadec-2-enoyl-ACP + H+ + NADH -> 14-methyl-pentadecanoyl-ACP + NAD+ | cytoplasm | 1.3.1.9 | 411476.11.peg.4279 | -
3-methylbutanoyl-ACPmalonyl-[acyl-carrier-protein] C-acyltransferase (decarboxylating) | 3-methylbutanoyl-ACP,isovaleryl-ACP + H+ + Malonyl-[acyl-carrier protein] -> 5-methyl-3-oxo-hexanoyl-ACP + acyl carrier protein + CO2 | cytoplasm | 2.3.1.41 | (411476.11.peg.1327 and 411476.11.peg.1438 and 411476.11.peg.1440 and 411476.11.peg.3461) or (411476.11.peg.1327 and 411476.11.peg.2160) or (411476.11.peg.1440 and 411476.11.peg.3461) or (411476.11.peg.2160 and 411476.11.peg.3461) | -
5-methyl-3-oxo-hexanoyl-ACPNADP+ oxidoreductase | 5-methyl-3-oxo-hexanoyl-ACP + H+ + NADPH <-> 5-methyl-3-hydroxy-hexanoyl-ACP + NADP+ | cytoplasm | 1.1.1.100 | 411476.11.peg.1077 or 411476.11.peg.1217 or 411476.11.peg.1437 or 411476.11.peg.1447 or 411476.11.peg.3069 or 411476.11.peg.390 | -
5-methyl-3-hydroxy-hexanoyl-ACP hydro-lyase | 5-methyl-3-hydroxy-hexanoyl-ACP -> 5-methyl-trans-hex-2-enoyl-ACP + H2O | cytoplasm | 4.2.1.59 | 411476.11.peg.4291 | -
5-methyl-trans-hex-2-enoyl-ACPNAD+ oxidoreductase (A-specific) | 5-methyl-trans-hex-2-enoyl-ACP + H+ + NADH -> 5-methyl-hexanoyl-ACP + NAD+ | cytoplasm | 1.3.1.9 | 411476.11.peg.4279 | -
5-methyl-hexanoyl-ACPmalonyl-[acyl-carrier-protein] C-acyltransferase (decarboxylating) | 5-methyl-hexanoyl-ACP + H+ + Malonyl-[acyl-carrier protein] -> 7-methyl-3-oxo-octanoyl-ACP + acyl carrier protein + CO2 | cytoplasm | 2.3.1.41 | (411476.11.peg.1327 and 411476.11.peg.1438 and 411476.11.peg.1440 and 411476.11.peg.3461) or (411476.11.peg.1327 and 411476.11.peg.2160) or (411476.11.peg.1440 and 411476.11.peg.3461) or (411476.11.peg.2160 and 411476.11.peg.3461) | -
7-methyl-3-oxo-octanoyl-ACPNADP+ oxidoreductase | 7-methyl-3-oxo-octanoyl-ACP + H+ + NADPH <-> 7-methyl-3-hydroxy-octanoyl-ACP + NADP+ | cytoplasm | 1.1.1.100 | 411476.11.peg.1077 or 411476.11.peg.1217 or 411476.11.peg.1437 or 411476.11.peg.1447 or 411476.11.peg.3069 or 411476.11.peg.390 | -
7-methyl-3-hydroxy-octanoyl-ACP hydro-lyase | 7-methyl-3-hydroxy-octanoyl-ACP -> 7-methyl-trans-oct-2-enoyl-ACP + H2O | cytoplasm | 4.2.1.59 | 411476.11.peg.4291 | -
7-methyl-trans-oct-2-enoyl-ACPNAD+ oxidoreductase (A-specific) | 7-methyl-trans-oct-2-enoyl-ACP + H+ + NADH -> 7-methyl-octanoyl-ACP + NAD+ | cytoplasm | 1.3.1.9 | 411476.11.peg.4279 | -
7-methyl-octanoyl-ACPmalonyl-[acyl-carrier-protein] C-acyltransferase (decarboxylating) | 7-methyl-octanoyl-ACP + H+ + Malonyl-[acyl-carrier protein] -> 9-methyl-3-oxo-decanoyl-ACP + acyl carrier protein + CO2 | cytoplasm | 2.3.1.41 | (411476.11.peg.1327 and 411476.11.peg.1438 and 411476.11.peg.1440 and 411476.11.peg.3461) or (411476.11.peg.1327 and 411476.11.peg.2160) or (411476.11.peg.1440 and 411476.11.peg.3461) or (411476.11.peg.2160 and 411476.11.peg.3461) | -
9-methyl-3-oxo-decanoyl-ACPNADP+ oxidoreductase | 9-methyl-3-oxo-decanoyl-ACP + H+ + NADPH <-> 9-methyl-3-hydroxy-decanoyl-ACP + NADP+ | cytoplasm | 1.1.1.100 | 411476.11.peg.1077 or 411476.11.peg.1217 or 411476.11.peg.1437 or 411476.11.peg.1447 or 411476.11.peg.3069 or 411476.11.peg.390 | -
9-methyl-3-hydroxy-decanoyl-ACP hydro-lyase | 9-methyl-3-hydroxy-decanoyl-ACP -> 9-methyl-trans-dec-2-enoyl-ACP + H2O | cytoplasm | 4.2.1.59 | 411476.11.peg.4291 | -
9-methyl-trans-dec-2-enoyl-ACPNAD+ oxidoreductase (A-specific) | 9-methyl-trans-dec-2-enoyl-ACP + H+ + NADH -> 9-methyl-decanoyl-ACP + NAD+ | cytoplasm | 1.3.1.9 | 411476.11.peg.4279 | -
9-methyl-decanoyl-ACPmalonyl-[acyl-carrier-protein] C-acyltransferase (decarboxylating) | 9-methyl-decanoyl-ACP + H+ + Malonyl-[acyl-carrier protein] -> 11-methyl-3-oxo-dodecanoyl-ACP + acyl carrier protein + CO2 | cytoplasm | 2.3.1.41 | (411476.11.peg.1327 and 411476.11.peg.1438 and 411476.11.peg.1440 and 411476.11.peg.3461) or (411476.11.peg.1327 and 411476.11.peg.2160) or (411476.11.peg.1440 and 411476.11.peg.3461) or (411476.11.peg.2160 and 411476.11.peg.3461) | -
11-methyl-3-oxo-dodecanoyl-ACPNADP+ oxidoreductase | 11-methyl-3-oxo-dodecanoyl-ACP + H+ + NADPH <-> 11-methyl-3-hydroxy-dodecanoyl-ACP + NADP+ | cytoplasm | 1.1.1.100 | 411476.11.peg.1077 or 411476.11.peg.1217 or 411476.11.peg.1437 or 411476.11.peg.1447 or 411476.11.peg.3069 or 411476.11.peg.390 | -
11-methyl-3-hydroxy-dodecanoyl-ACP hydro-lyase | 11-methyl-3-hydroxy-dodecanoyl-ACP -> 11-methyl-trans-dodec-2-enoyl-ACP + H2O | cytoplasm | 4.2.1.59 | 411476.11.peg.4291 | -
11-methyl-trans-dodec-2-enoyl-ACPNAD+ oxidoreductase (A-specific) | 11-methyl-trans-dodec-2-enoyl-ACP + H+ + NADH -> 11-methyl-dodecanoyl-ACP + NAD+ | cytoplasm | 1.3.1.9 | 411476.11.peg.4279 | -
11-methyl-dodecanoyl-ACPmalonyl-[acyl-carrier-protein] C-acyltransferase (decarboxylating) | 11-methyl-dodecanoyl-ACP + H+ + Malonyl-[acyl-carrier protein] -> 13-methyl-3-oxo-tetra-decanoyl-ACP + acyl carrier protein + CO2 | cytoplasm | 2.3.1.41 | (411476.11.peg.1327 and 411476.11.peg.1438 and 411476.11.peg.1440 and 411476.11.peg.3461) or (411476.11.peg.1327 and 411476.11.peg.2160) or (411476.11.peg.1440 and 411476.11.peg.3461) or (411476.11.peg.2160 and 411476.11.peg.3461) | -
13-methyl-3-oxo-tetra-decanoyl-ACPNADP+ oxidoreductase | 13-methyl-3-oxo-tetra-decanoyl-ACP + H+ + NADPH <-> 13-methyl-3-hydroxy-tetra-decanoyl-ACP + NADP+ | cytoplasm | 1.1.1.100 | 411476.11.peg.1077 or 411476.11.peg.1217 or 411476.11.peg.1437 or 411476.11.peg.1447 or 411476.11.peg.3069 or 411476.11.peg.390 | -
13-methyl-3-hydroxy-tetra-decanoyl-ACP hydro-lyase | 13-methyl-3-hydroxy-tetra-decanoyl-ACP -> 13-methyl-trans-tetra-dec-2-enoyl-ACP + H2O | cytoplasm | 4.2.1.59 | 411476.11.peg.4291 | -
13-methyl-trans-tetra-dec-2-enoyl-ACPNAD+ oxidoreductase (A-specific) | 13-methyl-trans-tetra-dec-2-enoyl-ACP + H+ + NADH -> 13-methyl-tetra-decanoyl-ACP + NAD+ | cytoplasm | 1.3.1.9 | 411476.11.peg.4279 | -
13-methyl-tetra-decanoyl-ACPmalonyl-[acyl-carrier-protein] C-acyltransferase (decarboxylating) | 13-methyl-tetra-decanoyl-ACP + H+ + Malonyl-[acyl-carrier protein] -> 15-methyl-3-oxo-hexa-decanoyl-ACP + acyl carrier protein + CO2 | cytoplasm | 2.3.1.41 | (411476.11.peg.1327 and 411476.11.peg.1438 and 411476.11.peg.1440 and 411476.11.peg.3461) or (411476.11.peg.1327 and 411476.11.peg.2160) or (411476.11.peg.1440 and 411476.11.peg.3461) or (411476.11.peg.2160 and 411476.11.peg.3461) | -
15-methyl-3-oxo-hexa-decanoyl-ACPNADP+ oxidoreductase | 15-methyl-3-oxo-hexa-decanoyl-ACP + H+ + NADPH <-> 15-methyl-3-hydroxy-hexa-decanoyl-ACP + NADP+ | cytoplasm | 1.1.1.100 | 411476.11.peg.1077 or 411476.11.peg.1217 or 411476.11.peg.1437 or 411476.11.peg.1447 or 411476.11.peg.3069 or 411476.11.peg.390 | -
15-methyl-3-hydroxy-hexa-decanoyl-ACP hydro-lyase | 15-methyl-3-hydroxy-hexa-decanoyl-ACP -> 15-methyl-trans-hexa-dec-2-enoyl-ACP + H2O | cytoplasm | 4.2.1.59 | 411476.11.peg.4291 | -
15-methyl-trans-hexa-dec-2-enoyl-ACPNAD+ oxidoreductase (A-specific) | 15-methyl-trans-hexa-dec-2-enoyl-ACP + H+ + NADH -> 15-methyl-hexa-decanoyl-ACP + NAD+ | cytoplasm | 1.3.1.9 | 411476.11.peg.4279 | -
4-methyl-3-oxo-hexanoyl-ACPmalonyl-[acyl-carrier-protein] C-acyltransferase (decarboxylating) | 2-methylbutanoyl-ACP,2-methylbutyryl-ACP + H+ + Malonyl-[acyl-carrier protein] -> 4-methyl-3-oxo-hexanoyl-ACP + acyl carrier protein + CO2 | cytoplasm | 2.3.1.41 | (411476.11.peg.1327 and 411476.11.peg.1438 and 411476.11.peg.1440 and 411476.11.peg.3461) or (411476.11.peg.1327 and 411476.11.peg.2160) or (411476.11.peg.1440 and 411476.11.peg.3461) or (411476.11.peg.2160 and 411476.11.peg.3461) | -
4-methyl-3-oxo-hexanoyl-ACPNADP+ oxidoreductase | 4-methyl-3-oxo-hexanoyl-ACP + H+ + NADPH <-> 4-methyl-3-hydroxy-hexanoyl-ACP + NADP+ | cytoplasm | 1.1.1.100 | 411476.11.peg.1077 or 411476.11.peg.1217 or 411476.11.peg.1437 or 411476.11.peg.1447 or 411476.11.peg.3069 or 411476.11.peg.390 | -
4-methyl-3-hydroxy-hexanoyl-ACP hydro-lyase | 4-methyl-3-hydroxy-hexanoyl-ACP -> 4-methyl-trans-hex-2-enoyl-ACP + H2O | cytoplasm | 4.2.1.59 | 411476.11.peg.4291 | -
4-methyl-trans-hex-2-enoyl-ACPNAD+ oxidoreductase (A-specific) | 4-methyl-trans-hex-2-enoyl-ACP + H+ + NADH -> 4-methyl-hexanoyl-ACP + NAD+ | cytoplasm | 1.3.1.9 | 411476.11.peg.4279 | -
4-methyl-hexanoyl-ACPmalonyl-[acyl-carrier-protein] C-acyltransferase (decarboxylating) | 4-methyl-hexanoyl-ACP + H+ + Malonyl-[acyl-carrier protein] -> 6-methyl-3-oxo-octanoyl-ACP + acyl carrier protein + CO2 | cytoplasm | 2.3.1.41 | (411476.11.peg.1327 and 411476.11.peg.1438 and 411476.11.peg.1440 and 411476.11.peg.3461) or (411476.11.peg.1327 and 411476.11.peg.2160) or (411476.11.peg.1440 and 411476.11.peg.3461) or (411476.11.peg.2160 and 411476.11.peg.3461) | -
6-methyl-3-oxo-octanoyl-ACPNADP+ oxidoreductase | 6-methyl-3-oxo-octanoyl-ACP + H+ + NADPH <-> 6-methyl-3-hydroxy-octanoyl-ACP + NADP+ | cytoplasm | 1.1.1.100 | 411476.11.peg.1077 or 411476.11.peg.1217 or 411476.11.peg.1437 or 411476.11.peg.1447 or 411476.11.peg.3069 or 411476.11.peg.390 | -
6-methyl-3-hydroxy-octanoyl-ACP hydro-lyase | 6-methyl-3-hydroxy-octanoyl-ACP -> 6-methyl-trans-oct-2-enoyl-ACP + H2O | cytoplasm | 4.2.1.59 | 411476.11.peg.4291 | -
6-methyl-trans-oct-2-enoyl-ACPNAD+ oxidoreductase (A-specific) | 6-methyl-trans-oct-2-enoyl-ACP + H+ + NADH -> 6-methyl-octanoyl-ACP + NAD+ | cytoplasm | 1.3.1.9 | 411476.11.peg.4279 | -
6-methyl-octanoyl-ACPmalonyl-[acyl-carrier-protein] C-acyltransferase (decarboxylating) | 6-methyl-octanoyl-ACP + H+ + Malonyl-[acyl-carrier protein] -> 8-methyl-3-oxo-decanoyl-ACP + acyl carrier protein + CO2 | cytoplasm | 2.3.1.41 | (411476.11.peg.1327 and 411476.11.peg.1438 and 411476.11.peg.1440 and 411476.11.peg.3461) or (411476.11.peg.1327 and 411476.11.peg.2160) or (411476.11.peg.1440 and 411476.11.peg.3461) or (411476.11.peg.2160 and 411476.11.peg.3461) | -
8-methyl-3-oxo-decanoyl-ACPNADP+ oxidoreductase | 8-methyl-3-oxo-decanoyl-ACP + H+ + NADPH <-> 8-methyl-3-hydroxy-decanoyl-ACP + NADP+ | cytoplasm | 1.1.1.100 | 411476.11.peg.1077 or 411476.11.peg.1217 or 411476.11.peg.1437 or 411476.11.peg.1447 or 411476.11.peg.3069 or 411476.11.peg.390 | -
8-methyl-3-hydroxy-decanoyl-ACP hydro-lyase | 8-methyl-3-hydroxy-decanoyl-ACP -> 8-methyl-trans-dec-2-enoyl-ACP + H2O | cytoplasm | 4.2.1.59 | 411476.11.peg.4291 | -
8-methyl-trans-dec-2-enoyl-ACPNAD+ oxidoreductase (A-specific) | 8-methyl-trans-dec-2-enoyl-ACP + H+ + NADH -> 8-methyl-decanoyl-ACP + NAD+ | cytoplasm | 1.3.1.9 | 411476.11.peg.4279 | -
8-methyl-decanoyl-ACPmalonyl-[acyl-carrier-protein] C-acyltransferase (decarboxylating) | 8-methyl-decanoyl-ACP + H+ + Malonyl-[acyl-carrier protein] -> 10-methyl-3-oxo-dodecanoyl-ACP + acyl carrier protein + CO2 | cytoplasm | 2.3.1.41 | (411476.11.peg.1327 and 411476.11.peg.1438 and 411476.11.peg.1440 and 411476.11.peg.3461) or (411476.11.peg.1327 and 411476.11.peg.2160) or (411476.11.peg.1440 and 411476.11.peg.3461) or (411476.11.peg.2160 and 411476.11.peg.3461) | -
10-methyl-3-oxo-dodecanoyl-ACPNADP+ oxidoreductase | 10-methyl-3-oxo-dodecanoyl-ACP + H+ + NADPH <-> 10-methyl-3-hydroxy-dodecanoyl-ACP + NADP+ | cytoplasm | 1.1.1.100 | 411476.11.peg.1077 or 411476.11.peg.1217 or 411476.11.peg.1437 or 411476.11.peg.1447 or 411476.11.peg.3069 or 411476.11.peg.390 | -
10-methyl-3-hydroxy-dodecanoyl-ACP hydro-lyase | 10-methyl-3-hydroxy-dodecanoyl-ACP -> 10-methyl-trans-dodec-2-enoyl-ACP + H2O | cytoplasm | 4.2.1.59 | 411476.11.peg.4291 | -
10-methyl-trans-dodec-2-enoyl-ACPNAD+ oxidoreductase (A-specific) | 10-methyl-trans-dodec-2-enoyl-ACP + H+ + NADH -> 10-methyl-dodecanoyl-ACP + NAD+ | cytoplasm | 1.3.1.9 | 411476.11.peg.4279 | -
10-methyl-dodecanoyl-ACPmalonyl-[acyl-carrier-protein] C-acyltransferase (decarboxylating) | 10-methyl-dodecanoyl-ACP + H+ + Malonyl-[acyl-carrier protein] -> 12-methyl-3-oxo-tetra-decanoyl-ACP + acyl carrier protein + CO2 | cytoplasm | 2.3.1.41 | (411476.11.peg.1327 and 411476.11.peg.1438 and 411476.11.peg.1440 and 411476.11.peg.3461) or (411476.11.peg.1327 and 411476.11.peg.2160) or (411476.11.peg.1440 and 411476.11.peg.3461) or (411476.11.peg.2160 and 411476.11.peg.3461) | -
12-methyl-3-oxo-tetra-decanoyl-ACPNADP+ oxidoreductase | 12-methyl-3-oxo-tetra-decanoyl-ACP + H+ + NADPH <-> 12-methyl-3-hydroxy-tetra-decanoyl-ACP + NADP+ | cytoplasm | 1.1.1.100 | 411476.11.peg.1077 or 411476.11.peg.1217 or 411476.11.peg.1437 or 411476.11.peg.1447 or 411476.11.peg.3069 or 411476.11.peg.390 | -
12-methyl-3-hydroxy-tetra-decanoyl-ACP hydro-lyase | 12-methyl-3-hydroxy-tetra-decanoyl-ACP -> 12-methyl-trans-tetra-dec-2-enoyl-ACP + H2O | cytoplasm | 4.2.1.59 | 411476.11.peg.4291 | -
12-methyl-trans-tetra-dec-2-enoyl-ACPNAD+ oxidoreductase (A-specific) | 12-methyl-trans-tetra-dec-2-enoyl-ACP + H+ + NADH -> 12-methyl-tetra-decanoyl-ACP + NAD+ | cytoplasm | 1.3.1.9 | 411476.11.peg.4279 | -
12-methyl-tetra-decanoyl-ACPmalonyl-[acyl-carrier-protein] C-acyltransferase (decarboxylating) | 12-methyl-tetra-decanoyl-ACP + H+ + Malonyl-[acyl-carrier protein] -> 14-methyl-3-oxo-hexa-decanoyl-ACP + acyl carrier protein + CO2 | cytoplasm | 2.3.1.41 | (411476.11.peg.1327 and 411476.11.peg.1438 and 411476.11.peg.1440 and 411476.11.peg.3461) or (411476.11.peg.1327 and 411476.11.peg.2160) or (411476.11.peg.1440 and 411476.11.peg.3461) or (411476.11.peg.2160 and 411476.11.peg.3461) | -
14-methyl-3-oxo-hexa-decanoyl-ACPNADP+ oxidoreductase | 14-methyl-3-oxo-hexa-decanoyl-ACP + H+ + NADPH <-> 14-methyl-3-hydroxy-hexa-decanoyl-ACP + NADP+ | cytoplasm | 1.1.1.100 | 411476.11.peg.1077 or 411476.11.peg.1217 or 411476.11.peg.1437 or 411476.11.peg.1447 or 411476.11.peg.3069 or 411476.11.peg.390 | -
14-methyl-3-hydroxy-hexa-decanoyl-ACP hydro-lyase | 14-methyl-3-hydroxy-hexa-decanoyl-ACP -> 14-methyl-trans-hexa-dec-2-enoyl-ACP + H2O | cytoplasm | 4.2.1.59 | 411476.11.peg.4291 | -
14-methyl-trans-hexa-dec-2-enoyl-ACPNAD+ oxidoreductase (A-specific) | 14-methyl-trans-hexa-dec-2-enoyl-ACP + H+ + NADH -> 14-methyl-hexa-decanoyl-ACP + NAD+ | cytoplasm | 1.3.1.9 | 411476.11.peg.4279 | -
C160 Fatty Acid Activation | ATP + CoA + Hexadecanoate (n-C16:0) -> AMP + Palmitoyl-CoA (n-C16:0CoA) + Diphosphate | cytoplasm | 6.2.1.3 | 411476.11.peg.1216 or 411476.11.peg.135 or 411476.11.peg.1838 or 411476.11.peg.2685 or 411476.11.peg.2832 or 411476.11.peg.714 | -
C180 Fatty Acid Activation | ATP + CoA + octadecanoate (n-C18:0) -> AMP + Diphosphate + Stearoyl-CoA (n-C18:0CoA) | cytoplasm | 6.2.1.3 | 411476.11.peg.1216 or 411476.11.peg.135 or 411476.11.peg.1838 or 411476.11.peg.2685 or 411476.11.peg.2832 or 411476.11.peg.714 | -
C181 Fatty Acid Activation | ATP + CoA + octadecenoate (n-C18:1) -> AMP + Octadecenoyl-CoA (n-C18:1CoA) + Diphosphate | cytoplasm | 6.2.1.3 | 411476.11.peg.1216 or 411476.11.peg.135 or 411476.11.peg.1838 or 411476.11.peg.2685 or 411476.11.peg.2832 or 411476.11.peg.714 | -
fatty-acid--CoA ligase (ANTEISO15) | ATP + CoA + Fatty acid (Anteiso-C15:0) <-> fa4coa,Anteiso-C15:0 CoA Anteisopentadecanoyl-CoA + AMP + Diphosphate | cytoplasm | 6.2.1.3 | 411476.11.peg.1216 or 411476.11.peg.135 or 411476.11.peg.1838 or 411476.11.peg.2685 or 411476.11.peg.2832 or 411476.11.peg.714 | -
fatty-acid--CoA ligase (ANTEISO17) | ATP + CoA + Fatty acid (Anteiso-C17:0) <-> fa12coa,Anteiso-C17:0 CoA Anteisoheptadecanoyl-CoA + AMP + Diphosphate | cytoplasm | 6.2.1.3 | 411476.11.peg.1216 or 411476.11.peg.135 or 411476.11.peg.1838 or 411476.11.peg.2685 or 411476.11.peg.2832 or 411476.11.peg.714 | -
fatty-acid--CoA ligase (ISO14) | ATP + CoA + Fatty acid (Iso-C14:0) <-> AMP + fa1coa,Iso-C14:0 CoA Isotetradecanoyl-CoA + Diphosphate | cytoplasm | 6.2.1.3 | 411476.11.peg.1216 or 411476.11.peg.135 or 411476.11.peg.1838 or 411476.11.peg.2685 or 411476.11.peg.2832 or 411476.11.peg.714 | -
fatty-acid--CoA ligase (ISO15) | ATP + CoA + Fatty acid (Iso-C15:0) <-> AMP + fa3coa,Iso-C15:0 CoA Isopentadecanoyl-CoA + Diphosphate | cytoplasm | 6.2.1.3 | 411476.11.peg.1216 or 411476.11.peg.135 or 411476.11.peg.1838 or 411476.11.peg.2685 or 411476.11.peg.2832 or 411476.11.peg.714 | -
fatty-acid--CoA ligase (ISO16) | ATP + CoA + Fatty acid (iso-C16:0) <-> AMP + fa6coa,Iso-C16:0 CoA Isohexadecanoyl-CoA + Diphosphate | cytoplasm | 6.2.1.3 | 411476.11.peg.1216 or 411476.11.peg.135 or 411476.11.peg.1838 or 411476.11.peg.2685 or 411476.11.peg.2832 or 411476.11.peg.714 | -
fatty-acid--CoA ligase (ISO17) | ATP + CoA + Fatty acid (Iso-C17:0) <-> AMP + fa11coa, Iso-C17:0 CoA Isoheptadecanoyl-CoA + Diphosphate | cytoplasm | 6.2.1.3 | 411476.11.peg.1216 or 411476.11.peg.135 or 411476.11.peg.1838 or 411476.11.peg.2685 or 411476.11.peg.2832 or 411476.11.peg.714 | -

Subsystem: Fatty acid synthesis